Propanoate metabolism in Lactobacillus taiwanensis
Subsystem of Lactobacillus taiwanensis strain 111o (Tjmoutinho/Lactobacillus), a genome-scale metabolic model of Lactobacillus taiwanensis. It holds 6 reactions and 9 genes.
The model file names no subsystems; reactions are grouped by the subsystem or pathway that their identifiers have in BiGG, VMH, KEGG or MetaCyc, so a group may be only a fragment of its pathway.

1. (S)-2-Methyl-3-oxopropanoyl-CoA:pyruvate carboxyltransferase, EC 2.1.3.1
   Pyruvate + D-methylmalonyl-CoA <-> Oxaloacetate + Propionyl-CoA  (cytosol)
   Genes: 508451_._17_._peg_._416

2. Malonyl-CoA:pyruvate carboxytransferase, EC 2.1.3.1
   Pyruvate + Malonyl-CoA <-> Acetyl-CoA + Oxaloacetate  (cytosol)
   Genes: 508451_._17_._peg_._416

3. propanoyl-CoA:phosphate propanoyltransferase, EC 2.3.1.-, 2.3.1.222, 2.3.1.8
   Phosphate + Propionyl-CoA <-> CoA + Propionyl phosphate  (cytosol)
   Genes: 508451_._17_._peg_._1539

4. ATP:propanoate phosphotransferase, EC 2.7.2.1, 2.7.2.15
   ATP + Propionate <-> ADP + Propionyl phosphate  (cytosol)
   Genes: 508451_._17_._peg_._1567 or 508451_._17_._peg_._1962

5. 3-oxopropanoate:NADP+ oxidoreductase (CoA-malonylating), EC 1.2.1.-, 1.2.1.18, 1.2.1.75
   NADP + CoA + 3-Oxopropanoate <-> NADPH + H+ + Malonyl-CoA  (cytosol)
   Genes: 508451_._17_._peg_._1269

6. 2-Hydroxybutyrate:NAD+ oxidoreductase, EC 1.1.1.27
   NAD + 2-Hydroxybutyrate <-> NADH + H+ + 2-Oxobutyrate  (cytosol)
   Genes: 508451_._17_._peg_._1228 or 508451_._17_._peg_._2015 or 508451_._17_._peg_._363 or 508451_._17_._peg_._721

Genes: 508451_._17_._peg_._416, 508451_._17_._peg_._1269, 508451_._17_._peg_._1539, 508451_._17_._peg_._1567, 508451_._17_._peg_._1962, 508451_._17_._peg_._1228, 508451_._17_._peg_._2015, 508451_._17_._peg_._363, 508451_._17_._peg_._721